# Cardiolipin Biosynthesis CL(a-13:0/i-17:0/i-17:0/i-24:0)[rac] (SMP0520590, PW548071)

Organism: Mus musculus
Category: Metabolite Pathway / Metabolic
Propagated by homology from PW471083

## Description
Cardiolipin (CL) is an important component of the inner mitochondrial membrane where it constitutes about 20% of the total lipid composition. It is essential for the optimal function of numerous enzymes that are involved in mitochondrial energy metabolism (Wikipedia). Cardiolipin biosynthesis occurs mainly in the mitochondria, but there also exists an alternative synthesis route for CDP-diacylglycerol that takes place in the endoplasmic reticulum. This second route may supplement this pathway. All membrane-localized enzymes are coloured dark green in the image. First, dihydroxyacetone phosphate (or glycerone phosphate) from glycolysis is used by the cytosolic enzyme glycerol-3-phosphate dehydrogenase [NAD(+)] to synthesize sn-glycerol 3-phosphate. Second, the mitochondrial outer membrane enzyme glycerol-3-phosphate acyltransferase esterifies an acyl-group to the sn-1 position of sn-glycerol 3-phosphate to form 1-acyl-sn-glycerol 3-phosphate (lysophosphatidic acid or LPA). Third, the enzyme 1-acyl-sn-glycerol-3-phosphate acyltransferase converts LPA into phosphatidic acid (PA or 1,2-diacyl-sn-glycerol 3-phosphate) by esterifying an acyl-group to the sn-2 position of the glycerol backbone. PA is then transferred to the inner mitochondrial membrane to continue cardiolipin synthesis. Fourth, magnesium-dependent phosphatidate cytidylyltransferase catalyzes the conversion of PA into CDP-diacylglycerol. Fifth, CDP-diacylglycerol--glycerol-3-phosphate 3-phosphatidyltransferase synthesizes phosphatidylglycerophosphate (PGP). Sixth, phosphatidylglycerophosphatase and protein-tyrosine phosphatase dephosphorylates PGP to form phosphatidylglycerol (PG). Last, cardiolipin synthase catalyzes the synthesis of cardiolipin by transferring a phosphatidyl group from a second CDP-diacylglycerol to PG. It requires a divalent metal cation cofactor.

## Reactions among these elements
1. Dihydroxyacetone phosphate + NADH => Glycerol 3-phosphate + NAD; catalyst: Glycerol-3-phosphate dehydrogenase [NAD(+)], cytoplasmic (Gpd1)
2. Anteisotridecanoyl-CoA + Glycerol 3-phosphate => Coenzyme A + LysoPA(a-13:0/0:0); catalyst: Glycerol-3-phosphate acyltransferase
3. LysoPA(a-13:0/0:0) + Isoheptadecanoyl-CoA => PA(a-13:0/i-17:0) + Coenzyme A; catalyst: 1-Acyl-sn-glycerol-3-phosphate acyltransferase epsilon
4. Cytidine triphosphate + PA(a-13:0/i-17:0) => Pyrophosphate + CDP-DG(a-13:0/i-17:0); catalyst: Phosphatidate cytidylyltransferase 2
5. CDP-DG(a-13:0/i-17:0) + Glycerol 3-phosphate => PGP(a-13:0/i-17:0) + Cytidine monophosphate; catalyst: CDP-diacylglycerol--glycerol-3-phosphate 3-phosphatidyltransferase, mitochondrial

## Proteins
Glycerol-3-phosphate dehydrogenase [NAD(+)], cytoplasmic (Gpd1, P13707); Glycerol-3-phosphate dehydrogenase [NAD(+)], cytoplasmic (Gpd1, Q5DTS5); 1-Acyl-sn-glycerol-3-phosphate acyltransferase epsilon (Agpat5, Q9D1E8); 1-acyl-sn-glycerol-3-phosphate acyltransferase epsilon (Agpat5, Q8CGN6); Phosphatidate cytidylyltransferase 2 (Cds2, Q99L43); Phosphatidate cytidylyltransferase 2 (Cds2, Q6NSU1); CDP-diacylglycerol--glycerol-3-phosphate 3-phosphatidyltransferase, mitochondrial (Pgs1, Q8BHF7); CDP-diacylglycerol--glycerol-3-phosphate 3-phosphatidyltransferase, mitochondrial (Pgs1, Q8R4R7); Phosphatidylglycerophosphatase and protein-tyrosine phosphatase 1 (Ptpmt1, Q66GT5); Phosphatidylglycerophosphatase and protein-tyrosine phosphatase 1 (Ptpmt1, Q9D622); Glycerol-3-phosphate acyltransferase; Cardiolipin synthase

## Genes in the diagram
Gpam, Crls1

## Metabolites
Anteisotridecanoyl-CoA; CDP-DG(a-13:0/i-17:0); CDP-DG(i-17:0/i-24:0); Coenzyme A; Cytidine monophosphate; Cytidine triphosphate; Dihydroxyacetone phosphate; Glycerol 3-phosphate; Hydrogen Ion; Isoheptadecanoyl-CoA; LysoPA(a-13:0/0:0); NAD; NADH; PA(a-13:0/i-17:0); PG(16:0/16:0); PGP(a-13:0/i-17:0); Phosphate; Pyrophosphate; Water

## References
PMID 3027100, PMID 3755721, PMID 3015943, PMID 1721057, PMID 16682971, PMID 16141072